EMBL GEMs Lachnoanaerobaculum saburreum DSM 3986: Starch and sucrose metabolism
Organism: Lachnoanaerobaculum saburreum DSM 3986
3 reactions and 5 genes.
The model file names no subsystems; reactions are grouped by the subsystem or pathway that their identifiers have in BiGG, VMH, KEGG or MetaCyc, so a group may be only a fragment of its pathway.

1. Beta-glucosidase (BGLA), EC 3.2.1.74
   H2O + Cellobiose -> 2 D-Glucose  (cytosol)
   Genes: WP_008752435.1

2. Alpha glucosidase (MALT), EC 3.2.1.20
   H2O + Maltose -> 2 D-Glucose  (cytosol)
   Genes: WP_008752639.1 or WP_008752640.1 or WP_008752645.1

3. Maltose phosphorylase (MPL), EC 2.4.1.8
   Maltose + Phosphate -> D-Glucose + Beta D Glucose 1 phosphate  (cytosol)
   Genes: WP_008752477.1